GCA_040096145.1 (dienerlab/2026_strain_course): benzoyl-CoA degradation I (aerobic)
Organism: an organism or community that the file does not name
42 reactions and 9 genes.

1. Succinyl-CoA:acetyl-CoA C-acyltransferase (rxn00598_c0), EC 2.3.1.16, 2.3.1.9
   CoA + 3-Oxoadipyl-CoA -> Acetyl-CoA + Succinyl-CoA  (cytosol)
   Genes: JBBMFH010000001_1_378 or JBBMFH010000024_1_6 or JBBMFH010000034_1_6 or JBBMFH010000047_1_14

2. (S)-3-Hydroxybutanoyl-CoA:NAD+ oxidoreductase (rxn01451_c0), EC 1.1.1.35
   NAD + (S)-3-Hydroxybutyryl-CoA <-> H+ + NADH + Acetoacetyl-CoA  (cytosol)
   Genes: JBBMFH010000001_1_377 or JBBMFH010000024_1_5 or JBBMFH010000047_1_12

3. 3-Hydroxypropionyl-CoA hydro-lyase (rxn02181_c0), EC 4.2.1.17
   3-Hydroxypropanoyl-CoA <-> H2O + Acrylyl-CoA  (cytosol)
   Genes: JBBMFH010000001_1_377 or JBBMFH010000024_1_5 or JBBMFH010000047_1_10 or JBBMFH010000047_1_11

4. 3-Hydroxyisopentyl-CoA hydro-lyase (rxn02888_c0), EC 4.2.1.17
   3-Hydroxyisovaleryl-CoA <-> H2O + H+ + Dimethylacryloyl-CoA  (cytosol)
   Genes: JBBMFH010000001_1_377 or JBBMFH010000024_1_5 or JBBMFH010000047_1_10 or JBBMFH010000047_1_11

5. (S)-3-Hydroxydodecanoyl-CoA hydro-lyase (rxn02911_c0), EC 4.2.1.17
   (S)-3-Hydroxydodecanoyl-CoA <-> H2O + (2E)-Dodecenoyl-CoA  (cytosol)
   Genes: JBBMFH010000001_1_377 or JBBMFH010000024_1_5 or JBBMFH010000047_1_10 or JBBMFH010000047_1_11

6. (2S,3S)-3-Hydroxy-2-methylbutanoyl-CoA hydro-liase (rxn02934_c0), EC 4.2.1.17
   2-methyl-3-hydroxy-butyryl-CoA <-> H2O + Tiglyl-CoA  (cytosol)
   Genes: JBBMFH010000001_1_377 or JBBMFH010000024_1_5 or JBBMFH010000047_1_10 or JBBMFH010000047_1_11

7. Enoyl-CoA-hydratase-1 (rxn13450_c0), EC 4.2.1.17
   H2O + H+ + Tiglyl-CoA <-> 3-Hydroxy-2-methyl-butyryl-CoA  (cytosol)
   Genes: JBBMFH010000001_1_377 or JBBMFH010000024_1_5 or JBBMFH010000047_1_10 or JBBMFH010000047_1_11

8. (S)-3-Hydroxyisobutyryl-CoA hydro-lyase (rxn02949_c0), EC 4.2.1.17
   H2O + Methacrylyl-CoA <-> (S)-3-Hydroxyisobutyryl-CoA  (cytosol)
   Genes: JBBMFH010000001_1_377 or JBBMFH010000024_1_5 or JBBMFH010000047_1_10 or JBBMFH010000047_1_11

9. (S)-3-Hydroxyhexadecanoyl-CoA:NAD+ oxidoreductase (rxn03239_c0), EC 1.1.1.35
   NAD + (S)-3-Hydroxyhexadecanoyl-CoA <-> H+ + NADH + 3-Oxopalmitoyl-CoA  (cytosol)
   Genes: JBBMFH010000001_1_377 or JBBMFH010000024_1_5 or JBBMFH010000047_1_12

10. (S)-3-Hydroxyhexadecanoyl-CoA hydro-lyase (rxn03240_c0), EC 4.2.1.17
   (S)-3-Hydroxyhexadecanoyl-CoA <-> H2O + (2E)-Hexadecenoyl-CoA  (cytosol)
   Genes: JBBMFH010000001_1_377 or JBBMFH010000024_1_5 or JBBMFH010000047_1_10 or JBBMFH010000047_1_11

11. (S)-3-Hydroxydodecanoyl-CoA:NAD+ oxidoreductase (rxn03242_c0), EC 1.1.1.35
   NAD + (S)-3-Hydroxydodecanoyl-CoA <-> H+ + NADH + 3-Oxododecanoyl-CoA  (cytosol)
   Genes: JBBMFH010000001_1_377 or JBBMFH010000024_1_5 or JBBMFH010000047_1_12

12. (S)-Hydroxydecanoyl-CoA:NAD+ oxidoreductase (rxn03244_c0), EC 1.1.1.35
   NAD + (S)-Hydroxydecanoyl-CoA <-> H+ + NADH + 3-Oxodecanoyl-CoA  (cytosol)
   Genes: JBBMFH010000001_1_377 or JBBMFH010000024_1_5 or JBBMFH010000047_1_12

13. (S)-Hydroxydecanoyl-CoA hydro-lyase (rxn03245_c0), EC 4.2.1.17
   (S)-Hydroxydecanoyl-CoA <-> H2O + (2E)-Decenoyl-CoA  (cytosol)
   Genes: JBBMFH010000001_1_377 or JBBMFH010000024_1_5 or JBBMFH010000047_1_10 or JBBMFH010000047_1_11

14. (S)-Hydroxyoctanoyl-CoA:NAD+ oxidoreductase (rxn03246_c0), EC 1.1.1.35
   NAD + (S)-Hydroxyoctanoyl-CoA <-> H+ + NADH + 3-Oxooctanoyl-CoA  (cytosol)
   Genes: JBBMFH010000001_1_377 or JBBMFH010000024_1_5 or JBBMFH010000047_1_12

15. (S)-Hydroxyoctanoyl-CoA hydro-lyase (rxn03247_c0), EC 4.2.1.17
   (S)-Hydroxyoctanoyl-CoA <-> H2O + (2E)-Octenoyl-CoA  (cytosol)
   Genes: JBBMFH010000001_1_377 or JBBMFH010000024_1_5 or JBBMFH010000047_1_10 or JBBMFH010000047_1_11

16. (S)-Hydroxyhexanoyl-CoA:NAD+ oxidoreductase (rxn03249_c0), EC 1.1.1.35
   NAD + (S)-Hydroxyhexanoyl-CoA <-> H+ + NADH + 3-Oxohexanoyl-CoA  (cytosol)
   Genes: JBBMFH010000001_1_377 or JBBMFH010000024_1_5 or JBBMFH010000047_1_12

17. (S)-Hydroxyhexanoyl-CoA hydro-lyase (rxn03250_c0), EC 4.2.1.17
   (S)-Hydroxyhexanoyl-CoA <-> H2O + (2E)-Hexenoyl-CoA  (cytosol)
   Genes: JBBMFH010000001_1_377 or JBBMFH010000024_1_5 or JBBMFH010000047_1_10 or JBBMFH010000047_1_11

18. 3alpha,7alpha,24-trihydroxy-5beta-cholestanoyl-CoA:NAD+ oxidoreductase (rxn03287_c0), EC 1.1.1.35
   NAD + 3alpha,7alpha,24-Trihydroxy-5beta-cholestanoyl-CoA <-> H+ + NADH + 3alpha,7alpha-Dihydroxy-5beta-24-oxocholestanoyl-CoA  (cytosol)
   Genes: JBBMFH010000001_1_377 or JBBMFH010000024_1_5 or JBBMFH010000047_1_12

19. 3alpha,7alpha,12alpha,24-tetrahydroxy-5beta-cholestanoyl-CoA:NAD+ oxidoreductase (rxn03289_c0), EC 1.1.1.35
   NAD + 3alpha,7alpha,12alpha,24-Tetrahydroxy-5beta-cholestanoyl-CoA <-> H+ + NADH + 3alpha,7alpha,12alpha-Trihydroxy-5beta-24-oxocholestanoyl-CoA  (cytosol)
   Genes: JBBMFH010000001_1_377 or JBBMFH010000024_1_5 or JBBMFH010000047_1_12

20. 3alpha,7alpha,12alpha,24-tetrahydroxy-5beta-cholestanoyl-CoA:NAD+ oxidoreductase (rxn15495_c0), EC 1.1.1.35
   NAD + (24R,25R)-3alpha,7alpha,12alpha,24-Tetrahydroxy-5beta-cholestan-26- oyl-CoA <-> H+ + NADH + 3alpha,7alpha,12alpha-Trihydroxy-5beta-24-oxocholestanoyl-CoA  (cytosol)
   Genes: JBBMFH010000001_1_377 or JBBMFH010000024_1_5 or JBBMFH010000047_1_12

21. (3S)-3-Hydroxyacyl-CoA:NAD+ oxidoreductase (rxn03860_c0), EC 1.1.1.35
   NAD + (Hydroxymethylphenyl)succinyl-CoA <-> H+ + NADH + Benzoylsuccinyl-CoA  (cytosol)
   Genes: JBBMFH010000001_1_377 or JBBMFH010000024_1_5 or JBBMFH010000047_1_12

22. cis-2-Methyl-5-isopropylhexa-2,5-dienoyl-CoA hydro-lyase (rxn04274_c0), EC 4.2.1.17
   H2O + cis-2-Methyl-5-isopropylhexa-2,5-dienoyl-CoA <-> 3-Hydroxy-2,6-dimethyl-5-methylene-heptanoyl-CoA  (cytosol)
   Genes: JBBMFH010000001_1_377 or JBBMFH010000024_1_5 or JBBMFH010000047_1_10 or JBBMFH010000047_1_11

23. trans-2-Methyl-5-isopropylhexa-2,5-dienoyl-CoA hydro-lyase (rxn04275_c0), EC 4.2.1.17
   H2O + trans-2-Methyl-5-isopropylhexa-2,5-dienoyl-CoA <-> 3-Hydroxy-2,6-dimethyl-5-methylene-heptanoyl-CoA  (cytosol)
   Genes: JBBMFH010000001_1_377 or JBBMFH010000024_1_5 or JBBMFH010000047_1_10 or JBBMFH010000047_1_11

24. (S)-3-hydroxyacyl-CoA:NAD+ oxidoreductase (rxn04750_c0), EC 1.1.1.35
   H+ + NADH + 3-Oxoadipyl-CoA -> NAD + (3S)-3-Hydroxyadipyl-CoA  (cytosol)
   Genes: JBBMFH010000001_1_377 or JBBMFH010000024_1_5 or JBBMFH010000047_1_12

25. (3S)-3-hydroxyacyl-CoA hydro-lyase (rxn04751_c0), EC 4.2.1.17
   H2O + 5-Carboxy-2-pentenoyl-CoA <-> H+ + (3S)-3-Hydroxyadipyl-CoA  (cytosol)
   Genes: JBBMFH010000001_1_377 or JBBMFH010000024_1_5 or JBBMFH010000047_1_10 or JBBMFH010000047_1_11

26. (3S)-3-Hydroxyacyl-CoA:NAD+ oxidoreductase (rxn06037_c0), EC 1.1.1.35
   NAD + (S)-3-Hydroxyacyl-CoA <-> H+ + NADH + 3-Oxoacyl-CoA  (cytosol)
   Genes: JBBMFH010000001_1_377 or JBBMFH010000024_1_5 or JBBMFH010000047_1_12

27. (3S)-3-Hydroxyacyl-CoA hydro-lyase (rxn06216_c0), EC 4.2.1.17
   (S)-3-Hydroxyacyl-CoA <-> H2O + trans-2-Enoyl-CoA  (cytosol)
   Genes: JBBMFH010000001_1_377 or JBBMFH010000024_1_5 or JBBMFH010000047_1_10 or JBBMFH010000047_1_11

28. (3R)-3-Hydroxyacyl-CoA hydro-lyase (rxn06347_c0), EC 4.2.1.17
   (R)-3-Hydroxyacyl-CoA <-> H2O + cis-2,3-Dehydroacyl-CoA  (cytosol)
   Genes: JBBMFH010000001_1_377 or JBBMFH010000024_1_5 or JBBMFH010000047_1_10 or JBBMFH010000047_1_11

29. (S)-3-Hydroxytetradecanoyl-CoA:NAD+ oxidoreductase (rxn06777_c0), EC 1.1.1.35
   H+ + NADH + 3-Oxotetradecanoyl-CoA -> NAD + (S)-3-Hydroxytetradecanoyl-CoA  (cytosol)
   Genes: JBBMFH010000001_1_377 or JBBMFH010000024_1_5 or JBBMFH010000047_1_12

30. (S)-3-Hydroxytetradecanoyl-CoA hydro-lyase (rxn03241_c0), EC 4.2.1.17
   (S)-3-Hydroxytetradecanoyl-CoA <-> H2O + (2E)-Tetradecenoyl-CoA  (cytosol)
   Genes: JBBMFH010000001_1_377 or JBBMFH010000024_1_5 or JBBMFH010000047_1_10 or JBBMFH010000047_1_11

31. rxn07679 (rxn07679_c0), EC 4.2.1.17
   3-Hydroxy-OPC8-CoA <-> H2O + trans-2-Enoyl-OPC8-CoA  (cytosol)
   Genes: JBBMFH010000001_1_377 or JBBMFH010000024_1_5 or JBBMFH010000047_1_10 or JBBMFH010000047_1_11

32. rxn07680 (rxn07680_c0), EC 1.1.1.35
   NAD + 3-Hydroxy-OPC8-CoA <-> H+ + NADH + 3-Oxo-OPC8-CoA  (cytosol)
   Genes: JBBMFH010000001_1_377 or JBBMFH010000024_1_5 or JBBMFH010000047_1_12

33. rxn07683 (rxn07683_c0), EC 4.2.1.17
   3-Hydroxy-OPC6-CoA <-> H2O + trans-2-Enoyl-OPC6-CoA  (cytosol)
   Genes: JBBMFH010000001_1_377 or JBBMFH010000024_1_5 or JBBMFH010000047_1_10 or JBBMFH010000047_1_11

34. rxn07684 (rxn07684_c0), EC 1.1.1.35
   NAD + 3-Hydroxy-OPC6-CoA <-> H+ + NADH + 3-Oxo-OPC6-CoA  (cytosol)
   Genes: JBBMFH010000001_1_377 or JBBMFH010000024_1_5 or JBBMFH010000047_1_12

35. rxn07687 (rxn07687_c0), EC 4.2.1.17
   3-Hydroxy-OPC4-CoA <-> H2O + trans-2-Enoyl-OPC4-CoA  (cytosol)
   Genes: JBBMFH010000001_1_377 or JBBMFH010000024_1_5 or JBBMFH010000047_1_10 or JBBMFH010000047_1_11

36. rxn07688 (rxn07688_c0), EC 1.1.1.35
   NAD + 3-Hydroxy-OPC4-CoA <-> H+ + NADH + 3-Oxo-OPC4-CoA  (cytosol)
   Genes: JBBMFH010000001_1_377 or JBBMFH010000024_1_5 or JBBMFH010000047_1_12

37. 3-hydroxy-5-methylhex-4-enoyl-CoA hydro-lyase (rxn07882_c0), EC 4.2.1.17
   H2O + (2E)-5-Methylhexa-2,4-dienoyl-CoA <-> 3-Hydroxy-5-methylhex-4-enoyl-CoA  (cytosol)
   Genes: JBBMFH010000001_1_377 or JBBMFH010000024_1_5 or JBBMFH010000047_1_10 or JBBMFH010000047_1_11

38. 3-hydroxy-5-methylhex-4-enoyl-CoA:NAD+ oxidoreductase (rxn07883_c0), EC 1.1.1.35
   NAD + 3-Hydroxy-5-methylhex-4-enoyl-CoA <-> H+ + NADH + 5-Methyl-3-oxo-4-hexenoyl-CoA  (cytosol)
   Genes: JBBMFH010000001_1_377 or JBBMFH010000024_1_5 or JBBMFH010000047_1_12

39. 3-hydroxyacyl-CoA dehydratase (3-hydroxyoctadecanoyl-CoA) (rxn08413_c0), EC 4.2.1.17
   (S)-3-Hydroxyoctadecanoyl-CoA <-> H2O + (2E)-Octadecenoyl-CoA  (cytosol)
   Genes: JBBMFH010000001_1_377 or JBBMFH010000024_1_5 or JBBMFH010000047_1_10 or JBBMFH010000047_1_11

40. 3-hydroxyacyl-CoA dehydrogenase (3-oxooctadecanoyl-CoA) (rxn08700_c0), EC 1.1.1.35
   NAD + (S)-3-Hydroxyoctadecanoyl-CoA -> H+ + NADH + 3-Oxostearoyl-CoA  (cytosol)
   Genes: JBBMFH010000001_1_377 or JBBMFH010000024_1_5 or JBBMFH010000047_1_12

41. Enoyl-CoA hydratase (rxn11152_c0), EC 4.2.1.17
   H2O + H+ + Methacrylyl-CoA <-> 3-Hydroxyisobutyryl-CoA  (cytosol)
   Genes: JBBMFH010000001_1_377 or JBBMFH010000024_1_5 or JBBMFH010000047_1_10 or JBBMFH010000047_1_11

42. 3-Hydroxy-2-methylpropanoate:NAD+ oxidoreductase (rxn15510_c0), EC 1.1.1.35
   NAD + (2R)-3-hydroxy-2-methylpropanoate <-> H+ + NADH + (2S)-2-methyl-3-oxopropanoate  (cytosol)
   Genes: JBBMFH010000001_1_377 or JBBMFH010000024_1_5 or JBBMFH010000047_1_12